Path2Models BMID000000141238: Nitrogen metabolism
Organism: Bacillus cereus subsp. cytotoxis (strain NVH 391-98)
22 reactions and 33 genes.
The model assigns no subsystems; reactions are grouped by the KEGG pathway of their KEGG reaction, so a group may be only a fragment of its pathway. Arrows are two-way because the pipeline did not curate directions.

1. L-Glutamate:ammonia ligase (ADP-forming), EC 6.3.1.2
   H(+) + L-glutamine zwitterion + ADP + phosphate <-> NH4(+) + ATP + L-glutamate  (intracellular)
   Genes: glnA [Bcer98_2381] or glsA [Bcer98_0426] or MetaCyc_GH2A_2489_MONOMER

2. L-Glutamate:NADP+ oxidoreductase (transaminating), EC 1.4.1.13
   H(+) + 2-oxoglutarate + L-glutamine zwitterion + NADPH <-> NADP(+) + 2 L-glutamate  (intracellular)
   Genes: BCER98_RS02545 [Bcer98_0452] or gudB [Bcer98_1214] or BCER98_RS06760 [Bcer98_1268] or asnB [Bcer98_0872] or asnB [Bcer98_1407] or asnB [Bcer98_1652]

3. L-glutamate:NAD+ oxidoreductase (transaminating), EC 1.4.1.14
   H(+) + NADH(2-) + 2-oxoglutarate + L-glutamine zwitterion <-> NAD(+) + 2 L-glutamate  (intracellular)
   Genes: BCER98_RS02545 [Bcer98_0452] or gudB [Bcer98_1214] or BCER98_RS06760 [Bcer98_1268] or asnB [Bcer98_0872] or asnB [Bcer98_1407] or asnB [Bcer98_1652]

4. L-glutamate:NAD+ oxidoreductase (deaminating), EC 1.4.1.2, 1.4.1.3, 1.4.1.4
   H2O + NAD(+) + L-glutamate <-> H(+) + NADH(2-) + NH4(+) + 2-oxoglutarate  (intracellular)
   Genes: gudB [Bcer98_1214] or BCER98_RS02545 [Bcer98_0452] or BCER98_RS06760 [Bcer98_1268] or MetaCyc_GH2A_1326_MONOMER

5. L-Glutamate:NADP+ oxidoreductase (deaminating), EC 1.4.1.13, 1.4.1.2, 1.4.1.3, 1.4.1.4
   H2O + NADP(+) + L-glutamate <-> H(+) + NH4(+) + 2-oxoglutarate + NADPH  (intracellular)
   Genes: BCER98_RS02545 [Bcer98_0452] or gudB [Bcer98_1214] or BCER98_RS06760 [Bcer98_1268]

6. L-glutamate:ferredoxin oxidoreductase (transaminating), EC 1.4.7.1
   2 H(+) + 2 reduced ferredoxin + 2-oxoglutarate + L-glutamine zwitterion <-> 2 oxidized ferredoxin + 2 L-glutamate  (intracellular)
   Genes: MetaCyc_GH2A_522_MONOMER

7. Ammonia:ferredoxin oxidoreductase, EC 1.7.7.1
   7 H(+) + nitrite + 6 reduced ferredoxin <-> NH4(+) + 6 oxidized ferredoxin + 2 H2O  (intracellular)
   Genes: BCER98_RS06175 [Bcer98_1146] or nirD [Bcer98_0207] or nirB [Bcer98_0208] or MetaCyc_GH2A_1258_MONOMER

8. nitrite:ferredoxin oxidoreductase, EC 1.7.7.2
   nitrite + 2 oxidized ferredoxin + H2O <-> 2 reduced ferredoxin + nitrate  (intracellular)
   Genes: BCER98_RS17115 [Bcer98_3399] or narH [Bcer98_3400] or narJ [Bcer98_3401] or narI [Bcer98_3402]

9. reduced ferredoxin:dinitrogen oxidoreductase (ATP-hydrolysing), EC 1.18.6.1
   8 H(+) + 8 reduced ferredoxin + 16 H2O + 16 ATP + dinitrogen <-> 2 NH4(+) + 8 oxidized ferredoxin + 16 ADP + 16 phosphate + H2  (intracellular)
   Genes: BCER98_RS05925 [Bcer98_1095]

10. ammonia:NAD+ oxidoreductase, EC 1.7.1.10, 1.7.99.1
   2 H(+) + NADH(2-) + hydroxylamine <-> NH4(+) + H2O + NAD(+)  (intracellular)
   Genes: hcp [Bcer98_1676] or MetaCyc_GH2A_1789_MONOMER

11. NIRBD-RXN.c, EC 1.6.6.-, 1.7.1.4
   5 H(+) + 3 NADH(2-) + nitrite <-> NH4(+) + 2 H2O + 3 NAD(+)  (intracellular)
   Genes: nirD [Bcer98_0207] or nirB [Bcer98_0208] or BCER98_RS06175 [Bcer98_1146]

12. nitrite:NAD+ oxidoreductase, EC 1.17.3.2, 1.7.1.1, 1.7.1.2
   H(+) + NADH(2-) + nitrate <-> nitrite + H2O + NAD(+)  (intracellular)
   Genes: BCER98_RS17115 [Bcer98_3399] or narH [Bcer98_3400] or narJ [Bcer98_3401] or narI [Bcer98_3402]

13. nitrite:acceptor oxidoreductase, EC 1.7.99.4
   nitrite + H2O + an oxidized electron acceptor <-> nitrate + AH2  (intracellular)
   Genes: BCER98_RS17115 [Bcer98_3399] or narH [Bcer98_3400] or narJ [Bcer98_3401] or narI [Bcer98_3402] or MetaCyc_GH2A_3509_MONOMER or MetaCyc_GH2A_3510_MONOMER or MetaCyc_GH2A_3512_MONOMER

14. nitrite:NADP+ oxidoreductase, EC 1.7.1.1, 1.7.1.2, 1.7.1.3
   H(+) + nitrate + NADPH <-> nitrite + H2O + NADP(+)  (intracellular)
   Genes: BCER98_RS17115 [Bcer98_3399] or narH [Bcer98_3400] or narJ [Bcer98_3401] or narI [Bcer98_3402]

15. Nitrite reductase (NAD(P)H), EC 1.7.1.4
   5 H(+) + nitrite + 3 NADPH <-> NH4(+) + 2 H2O + 3 NADP(+)  (intracellular)
   Genes: nirD [Bcer98_0207] or nirB [Bcer98_0208] or BCER98_RS06175 [Bcer98_1146] or MetaCyc_GH2A_248_MONOMER or MetaCyc_GH2A_249_MONOMER

16. Reduced flavodoxin:dinitrogen oxidoreductase (ATP-hydrolysing), EC 1.19.6.1
   H2O + ATP + 6 a reduced flavodoxin + dinitrogen <-> 2 NH4(+) + 6 an oxidized flavodoxin + ADP + phosphate  (intracellular)
   Genes: BCER98_RS05925 [Bcer98_1095]

17. Carbon-dioxide:ammonia ligase (ADP-forming,carbamate-phosphorylating), EC 6.3.4.16
   3 H(+) + carbamoyl phosphate(2-) + 2 ADP + phosphate <-> CO(2) + NH4(+) + H2O + 2 ATP  (intracellular)
   Genes: arcC [Bcer98_0351] or MetaCyc_GH2A_2643_MONOMER or MetaCyc_GH2A_2644_MONOMER

18. carbonate hydro-lyase (carbon-dioxide-forming), EC 1.6.5.4, 4.2.1.1
   H(+) + bicarbonate <-> CO(2) + H2O  (intracellular)
   Genes: BCER98_RS17415 [Bcer98_3463] or MetaCyc_GH2A_1220_MONOMER or MetaCyc_GH2A_3573_MONOMER

19. ammonia:ferricytochrome-c oxidoreductase, EC 1.7.2.2
   6 H(+) + nitrite + 6 ferrocytochrome c <-> NH4(+) + 2 H2O + 6 ferricytochrome c  (intracellular)
   Genes: nirD [Bcer98_0207] or nirB [Bcer98_0208] or BCER98_RS06175 [Bcer98_1146]

20. Nitrile aminohydrolase, EC 3.5.5.1, 3.5.5.2, 3.5.5.5, 3.5.5.7
   2 H2O + a nitrile <-> NH4(+) + fatty acid anion  (intracellular)
   Genes: MetaCyc_GH2A_2841_MONOMER

21. ethylnitronate:oxygen 2-oxidoreductase (nitrite-forming), EC 1.13.12.16
   H(+) + nitrite + H2O + flavin mononucleotide + acetaldehyde <-> FMNH2 + nitroethane + dioxygen  (intracellular)
   Genes: BCER98_RS05890 [Bcer98_1088]

22. ATP:carbamate phosphotransferase, EC 2.7.2.2, 6.3.4.16
   ATP + carbamate <-> carbamoyl phosphate(2-) + ADP  (intracellular)
   Genes: arcC [Bcer98_0351]